Organism: Bos taurus
Category: Metabolite Pathway / Metabolic
Propagated by homology from SMP0018936

Summary:
A triglyceride (TG, triacylglycerol, TAG, or triacylglyceride) is an ester derived from glycerol and three fatty acids. Triglycerides are the main constituents of body fat in humans and other animals, as well as vegetable fat. They are also present in the blood to enable the bidirectional transference of adipose fat and blood glucose from the liver, and are a major component of human skin oils. (Wikipedia) De novo biosynthesis of triglycerides is also known as the phosphatidic acid pathway, and it is mainly associated with the liver and adipose tissue. All membrane-localized enzymes are coloured dark green in the image. First, dihydroxyacetone phosphate (or glycerone phosphate) from glycolysis is used by the cytosolic enzyme glycerol-3-phosphate dehydrogenase [NAD(+)] to synthesize sn-glycerol 3-phosphate. Second, the mitochondrial outer membrane enzyme glycerol-3-phosphate acyltransferase esterifies an acyl-group to the sn-1 position of sn-glycerol 3-phosphate to form 1-acyl-sn-glycerol 3-phosphate (lysophosphatidic acid or LPA). The next three steps are localized to the endoplasmic reticulum membrane. The enzyme 1-acyl-sn-glycerol-3-phosphate acyltransferase converts LPA into phosphatidic acid (1,2-diacyl-sn-glycerol 3-phosphate) by esterifying an acyl-group to the sn-2 position of the glycerol backbone. Next, magnesium-dependent phosphatidate phosphatase catalyzes the conversion of phosphatidic acid into diacylglycerol. Last, the enzyme diacylglycerol O-acyltransferase synthesizes triacylglycerol from diacylglycerol and a fatty acyl-CoA.

Reactions among these elements:
1. Dihydroxyacetone phosphate + NADH => Glycerol 3-phosphate + NAD; catalysed by Glycerol-3-phosphate dehydrogenase [NAD(+)], cytoplasmic (GPD1)
2. Eicosanoyl-CoA + Glycerol 3-phosphate => Coenzyme A + LysoPA(20:0/0:0); catalysed by Glycerol-3-phosphate acyltransferase (GNPAT)
3. LysoPA(20:0/0:0) + Stearoyl-CoA => Coenzyme A + PA(20:0/18:0); catalysed by 1-Acyl-sn-glycerol-3-phosphate acyltransferase (AGPAT1)
4. PA(20:0/18:0) + Water => DG(20:0/18:0/0:0) + Phosphate; catalysed by Phosphatidate phosphatase
5. DG(20:0/18:0/0:0) + Palmitoleyl-CoA => TG(20:0/18:0/16:1(9Z)) + Coenzyme A; catalysed by Diacylglycerol O-acyltransferase

Proteins:
Glycerol-3-phosphate dehydrogenase [NAD(+)], cytoplasmic (GPD1, Q5EA88)

Metabolites:
Coenzyme A; DG(20:0/18:0/0:0); Dihydroxyacetone phosphate; Eicosanoyl-CoA; Glycerol 3-phosphate; Hydrogen Ion; LysoPA(20:0/0:0); NAD; NADH; PA(20:0/18:0); Palmitoleyl-CoA; Phosphate; Stearoyl-CoA; TG(20:0/18:0/16:1(9Z)); Water

References:
PMID 16305752, PMID 16276094, PMID 11860120, PMID 19393038, PMID 11827942, PMID 12077321

Pathway: De Novo Triacylglycerol Biosynthesis TG(20:0/18:0/16:1(9Z)) (SMP0152621, PW154290)